RA6 (SystemsBioinformatics/pub-data): Lipopolysaccharide biosynthesis
Organism: Pseudomonas putida KT2440
20 reactions and 19 genes.

1. phosphoenolpyruvate:D-arabinose-5-phosphate C-(1-carboxyvinyl)transferase (phosphate-hydrolysing, 2-carboxy-2-oxoethyl-forming); (R03254), EC 2.5.1.55
   Orthophosphate + 3-Deoxy-D-manno-octulosonate 8-phosphate <=> H2O + Phosphoenolpyruvate + D-Arabinose 5-phosphate  (system)
   Genes: PP_1611 or PP_1807

2. D-arabinose-5-phosphate aldose-ketose-isomerase (R01530), EC 5.3.1.13
   D-Arabinose 5-phosphate <=> D-Ribulose 5-phosphate  (system)
   Genes: PP_0957 or PP_1806

3. 3-Deoxy-D-manno-octulosonate-8-phosphate 8-phosphohydrolase (R03350), EC 3.1.3.45
   H2O + 3-Deoxy-D-manno-octulosonate 8-phosphate <=> Orthophosphate + 3-Deoxy-D-manno-octulosonate  (system)
   Genes: PP_0956

4. CTP:3-deoxy-D-manno-octulosonate cytidylyltransferase (R03351), EC 2.7.7.38
   CTP + 3-Deoxy-D-manno-octulosonate <=> Diphosphate + CMP-3-deoxy-D-manno-octulosonate  (system)
   Genes: PP_1902

5. CMP-3-deoxy-D-manno-oct-2-ulosonate:lipid IVA 3-deoxy-D-manno-oct-2-ulosonate transferase (R04658), EC 2.4.99.12
   CMP-3-deoxy-D-manno-octulosonate + 2,3,2'3'-Tetrakis(3-hydroxytetradecanoyl)-D-glucosaminyl-1,6-beta-D-glucosamine 1,4'-bisphosphate <=> CMP + 3-Deoxy-D-manno-octulosonyl-lipid IV(A)  (system)
   Genes: PP_4928

6. CMP-3-deoxy-D-manno-oct-2-ulosonate:(KDO)-lipid IVA 3-deoxy-D-manno-oct-2-ulosonate transferase (R05074), EC 2.4.99.13
   CMP-3-deoxy-D-manno-octulosonate + 3-Deoxy-D-manno-octulosonyl-lipid IV(A) <=> CMP + Di[3-deoxy-D-manno-octulosonyl]-lipid IV(A)  (system)
   Genes: PP_4928

7. dodecanoyl-[acyl-carrier protein]:KDO2-lipid IV(A) O-dodecanoyltransferase (R05146), EC 2.3.1.241
   Dodecanoyl-[acyl-carrier protein] + Di[3-deoxy-D-manno-octulosonyl]-lipid IV(A) <=> Acyl-carrier protein + Lauroyl-KDO2-lipid IV(A)  (system)
   Genes: PP_1735 or PP_0063

8. (3R)-3-hydroxymyristoyl-[acyl-carrier protein]:UDP-3-O-[(3R)-3-hydroxymyristoyl]-alpha-D-glucosamine N-acetyltransferase (R04550), EC 2.3.1.191
   (3R)-3-Hydroxytetradecanoyl-[acyl-carrier protein] + UDP-3-O-(3-hydroxytetradecanoyl)-D-glucosamine <=> Acyl-carrier protein + UDP-2,3-bis(3-hydroxytetradecanoyl)glucosamine  (system)
   Genes: PP_1601

9. (R)-3-Hydroxytetradecanoly-[acyl-carrier-protein]:UDP-N-acetyl-glucosamine 3-O-(3-hydroxytetradecanoyl)transferase (R04567), EC 2.3.1.129
   UDP-N-acetyl-alpha-D-glucosamine + (3R)-3-Hydroxytetradecanoyl-[acyl-carrier protein] <=> Acyl-carrier protein + UDP-3-O-(3-hydroxytetradecanoyl)-N-acetylglucosamine  (system)
   Genes: PP_1603

10. tetradecanoyl-[acyl-carrier protein]:dodecanoyl-KDO2-lipid IV(A) O-tetradecanoyltransferase (R05075), EC 2.3.1.243
   Tetradecanoyl-[acp] + Lauroyl-KDO2-lipid IV(A) <=> Acyl-carrier protein + Di[3-deoxy-D-manno-octulosonyl]-lipid A  (system)
   Genes: PP_1735

11. UDP-3-O-[(3R)-3-hydroxymyristoyl]-N-acetylglucosamine amidohydrolase (R04587), EC 3.5.1.108
   H2O + UDP-3-O-(3-hydroxytetradecanoyl)-N-acetylglucosamine <=> Acetate + UDP-3-O-(3-hydroxytetradecanoyl)-D-glucosamine  (system)
   Genes: PP_1602 or PP_1343

12. UDP-2,3-bis[(3R)-3-hydroxymyristoyl]-alpha-D-glucosamine 2,3-bis[(3R)-3-hydroxymyristoyl]-beta-D-glucosaminyl 1-phosphate phosphohydrolase (R04549), EC 3.6.1.54
   H2O + UDP-2,3-bis(3-hydroxytetradecanoyl)glucosamine <=> UMP + Lipid X  (system)
   Genes: PP_2902

13. UDP-2,3-bis(3-hydroxytetradecanoyl)glucosamine:2,3-bis-(3-hydroxytetradecanoyl)-alpha-D-glucosaminyl-1-phosphate 2,3-bis(3-hydroxytetradecanoyl)-glucosaminyltransferase (R04606), EC 2.4.1.182
   UDP-2,3-bis(3-hydroxytetradecanoyl)glucosamine + Lipid X <=> UDP + Lipid A disaccharide  (system)
   Genes: PP_1604

14. ATP:2,3,2',3'-tetrakis(3-hydroxytetradecanoyl)-D-glucosaminyl-beta-D-1,6-glucosaminyl-alpha-phosphate 4-O'-phosphotransferase (R04657), EC 2.7.1.130
   ATP + Lipid A disaccharide <=> ADP + 2,3,2'3'-Tetrakis(3-hydroxytetradecanoyl)-D-glucosaminyl-1,6-beta-D-glucosamine 1,4'-bisphosphate  (system)
   Genes: PP_1900

15. D-glycero-beta-D-manno-heptose-7-phosphate aldose-ketose-isomerase (R05645), EC 5.3.1.28
   Sedoheptulose 7-phosphate <=> D-glycero-beta-D-manno-Heptose 7-phosphate  (system)
   Genes: PP_1323

16. ATP:D-glycero-beta-D-manno-heptose 7-phosphate 1-phosphotransferase (R05646), EC 2.7.1.167
   ATP + D-glycero-beta-D-manno-Heptose 7-phosphate <=> ADP + D-glycero-beta-D-manno-Heptose 1,7-bisphosphate  (system)
   Genes: PP_4934

17. D-glycero-beta-D-manno-heptose 1,7-bisphosphate 7-phosphohydrolase (R05647), EC 3.1.3.82
   H2O + D-glycero-beta-D-manno-Heptose 1,7-bisphosphate <=> Orthophosphate + D-glycero-beta-D-manno-Heptose 1-phosphate  (system)
   Genes: PP_0059

18. ATP:D-glycero-beta-D-manno-heptose 1-phosphate adenylyltransferase (R05644), EC 2.7.7.70
   ATP + D-glycero-beta-D-manno-Heptose 1-phosphate <=> Diphosphate + ADP-D-glycero-beta-D-manno-heptose  (system)
   Genes: PP_4934

19. D-glycero-alpha-D-manno-heptose 7-phosphate aldose-ketose-isomerase (R09769), EC 5.3.1.28
   Sedoheptulose 7-phosphate => D-glycero-alpha-D-manno-Heptose 7-phosphate  (system)
   Genes: PP_1323

20. D-glycero-alpha-D-manno-heptose 1,7-bisphosphate 7-phosphohydrolase (R09771), EC 3.1.3.83
   H2O + D-glycero-alpha-D-manno-Heptose 1,7-bisphosphate => Orthophosphate + D-glycero-alpha-D-manno-Heptose 1-phosphate  (system)
   Genes: PP_0059